One subsystem of Path2Models BMID000000140968, a genome-scale metabolic model of Escherichia coli (strain 55989 / EAEC): 3 reactions and 3 genes.
The model assigns no subsystems; reactions are grouped by the KEGG pathway of their KEGG reaction, so a group may be only a fragment of its pathway. Arrows are two-way because the pipeline did not curate directions.

- H(+) + NADH(2-) + retinal ⇌ all-trans-retinol + NAD(+) in the intracellular. retinol:NAD+ oxidoreductase (EC 1.1.1.1, 1.1.1.105), encoded by EC55989_0365 or EC55989_1610.
- H(+) + retinal + NADPH ⇌ all-trans-retinol + NADP(+) in the intracellular. retinol: NADP+ oxidoreductase (EC 1.1.1.-, 1.1.1.105, 1.1.1.300), encoded by EC55989_0365 or EC55989_1610.
- H2O + all-trans-retinyl palmitate ⇌ H(+) + palmitate + all-trans-retinol in the intracellular. retinyl-palmitate palmitohydrolase (EC 3.1.1.-, 3.1.1.1, 3.1.1.13, 3.1.1.21, 3.1.1.3, 3.1.1.64), encoded by MetaCyc_GJOM_3893_MONOMER.

Subsystem: Retinol metabolism